Roseburia intestinalis L1 82 (maitevs/proyecto_redes): Fatty acid synthesis
Organism: Roseburia intestinalis
64 reactions and 10 genes.
The model file names no subsystems; reactions are grouped by the subsystem or pathway that their identifiers have in BiGG, VMH, KEGG or MetaCyc, so a group may be only a fragment of its pathway.

- ATP-energy + CoA + Hexadecanoate (n-C16:0) → AMP + Palmityl-CoA + Diphosphate in the cytosol. C160 Fatty Acid Activation, encoded by (536231.5.peg.3446 and 536231.5.peg.3447) or 536231.5.peg.3453.
- ATP-energy + CoA + Octadecanoate (n-C18:0) → AMP + Diphosphate + Stearoyl-CoA (n-C18:0CoA) in the cytosol. C180 Fatty Acid Activation, encoded by (536231.5.peg.3446 and 536231.5.peg.3447) or 536231.5.peg.3453.
- ATP-energy + CoA + Octadecenoate (N-C18:1) → AMP + Octadecenoyl-CoA (n-C18:1CoA) + Diphosphate in the cytosol. C181 Fatty Acid Activation, encoded by (536231.5.peg.3446 and 536231.5.peg.3447) or 536231.5.peg.3453.
- (R)-3-hydroxybutanoyl-CoA(4-) ⇌ Crotonoyl-CoA(4-) + H2O in the cytosol. 3-hydroxyacyl-CoA ((R)-3-hydroxybutanoyl-CoA), encoded by 536231.5.peg.507.
- 10-methyl-undecanoyl-ACP + H+ + Malonyl-[acyl-carrier protein] → 12-methyl-3-oxo-tridecanoyl-ACP + Acyl carrier protein + CO2 in the cytosol. 10-methyl-undecanoyl-ACPmalonyl-[acyl-carrier-protein] C-acyltransferase (decarboxylating), encoded by 536231.5.peg.150 and 536231.5.peg.153.
- 12-methyl-3-oxo-tridecanoyl-ACP + H+ + NADPH ⇌ 12-methyl-3-hydroxy-tridecanoyl-ACP + NADP+ in the cytosol. 12-methyl-3-oxo-tridecanoyl-ACPNADP+ oxidoreductase, encoded by 536231.5.peg.154 or 536231.5.peg.2443 or 536231.5.peg.3499.
- 12-methyl-3-hydroxy-tridecanoyl-ACP → 12-methyl-trans-tridec-2-enoyl-ACP + H2O in the cytosol. 12-methyl-3-hydroxy-tridecanoyl-ACP hydro-lyase, encoded by 536231.5.peg.152.
- 10-methyl-dodecanoyl-ACP + H+ + Malonyl-[acyl-carrier protein] → 12-methyl-3-oxo-tetra-decanoyl-ACP + Acyl carrier protein + CO2 in the cytosol. 10-methyl-dodecanoyl-ACPmalonyl-[acyl-carrier-protein] C-acyltransferase (decarboxylating), encoded by 536231.5.peg.150 and 536231.5.peg.153.
- 12-methyl-3-oxo-tetra-decanoyl-ACP + H+ + NADPH ⇌ 12-methyl-3-hydroxy-tetra-decanoyl-ACP + NADP+ in the cytosol. 12-methyl-3-oxo-tetra-decanoyl-ACPNADP+ oxidoreductase, encoded by 536231.5.peg.154 or 536231.5.peg.2443 or 536231.5.peg.3499.
- 12-methyl-3-hydroxy-tetra-decanoyl-ACP → 12-methyl-trans-tetra-dec-2-enoyl-ACP + H2O in the cytosol. 12-methyl-3-hydroxy-tetra-decanoyl-ACP hydro-lyase, encoded by 536231.5.peg.152.
- 11-methyl-dodecanoyl-ACP + H+ + Malonyl-[acyl-carrier protein] → 13-methyl-3-oxo-tetra-decanoyl-ACP + Acyl carrier protein + CO2 in the cytosol. 11-methyl-dodecanoyl-ACPmalonyl-[acyl-carrier-protein] C-acyltransferase (decarboxylating), encoded by 536231.5.peg.150 and 536231.5.peg.153.
- 13-methyl-3-oxo-tetra-decanoyl-ACP + H+ + NADPH ⇌ 13-methyl-3-hydroxy-tetra-decanoyl-ACP + NADP+ in the cytosol. 13-methyl-3-oxo-tetra-decanoyl-ACPNADP+ oxidoreductase, encoded by 536231.5.peg.154 or 536231.5.peg.2443 or 536231.5.peg.3499.
- 13-methyl-3-hydroxy-tetra-decanoyl-ACP → 13-methyl-trans-tetra-dec-2-enoyl-ACP + H2O in the cytosol. 13-methyl-3-hydroxy-tetra-decanoyl-ACP hydro-lyase, encoded by 536231.5.peg.152.
- 12-methyl-tridecanoyl-ACP + H+ + Malonyl-[acyl-carrier protein] → 14-methyl-3-oxo-pentadecanoyl-ACP + Acyl carrier protein + CO2 in the cytosol. 12-methyl-tridecanoyl-ACPmalonyl-[acyl-carrier-protein] C-acyltransferase (decarboxylating), encoded by 536231.5.peg.150 and 536231.5.peg.153.
- 14-methyl-3-oxo-pentadecanoyl-ACP + H+ + NADPH ⇌ 14-methyl-3-hydroxy-pentadecanoyl-ACP + NADP+ in the cytosol. 14-methyl-3-oxo-pentadecanoyl-ACPNADP+ oxidoreductase, encoded by 536231.5.peg.154 or 536231.5.peg.2443 or 536231.5.peg.3499.
- 14-methyl-3-hydroxy-pentadecanoyl-ACP → 14-methyl-trans-pentadec-2-enoyl-ACP + H2O in the cytosol. 14-methyl-3-hydroxy-pentadecanoyl-ACP hydro-lyase, encoded by 536231.5.peg.152.
- 12-methyl-tetra-decanoyl-ACP + H+ + Malonyl-[acyl-carrier protein] → 14-methyl-3-oxo-hexa-decanoyl-ACP + Acyl carrier protein + CO2 in the cytosol. 12-methyl-tetra-decanoyl-ACPmalonyl-[acyl-carrier-protein] C-acyltransferase (decarboxylating), encoded by 536231.5.peg.150 and 536231.5.peg.153.
- 14-methyl-3-oxo-hexa-decanoyl-ACP + H+ + NADPH ⇌ 14-methyl-3-hydroxy-hexa-decanoyl-ACP + NADP+ in the cytosol. 14-methyl-3-oxo-hexa-decanoyl-ACPNADP+ oxidoreductase, encoded by 536231.5.peg.154 or 536231.5.peg.2443 or 536231.5.peg.3499.
- 14-methyl-3-hydroxy-hexa-decanoyl-ACP → 14-methyl-trans-hexa-dec-2-enoyl-ACP + H2O in the cytosol. 14-methyl-3-hydroxy-hexa-decanoyl-ACP hydro-lyase, encoded by 536231.5.peg.152.
- 13-methyl-tetra-decanoyl-ACP + H+ + Malonyl-[acyl-carrier protein] → 15-methyl-3-oxo-hexa-decanoyl-ACP + Acyl carrier protein + CO2 in the cytosol. 13-methyl-tetra-decanoyl-ACPmalonyl-[acyl-carrier-protein] C-acyltransferase (decarboxylating), encoded by 536231.5.peg.150 and 536231.5.peg.153.
- 15-methyl-3-oxo-hexa-decanoyl-ACP + H+ + NADPH ⇌ 15-methyl-3-hydroxy-hexa-decanoyl-ACP + NADP+ in the cytosol. 15-methyl-3-oxo-hexa-decanoyl-ACPNADP+ oxidoreductase, encoded by 536231.5.peg.154 or 536231.5.peg.2443 or 536231.5.peg.3499.
- 15-methyl-3-hydroxy-hexa-decanoyl-ACP → 15-methyl-trans-hexa-dec-2-enoyl-ACP + H2O in the cytosol. 15-methyl-3-hydroxy-hexa-decanoyl-ACP hydro-lyase, encoded by 536231.5.peg.152.
- 2-methylpropionyl-ACP,isobutyryl-ACP + H+ + Malonyl-[acyl-carrier protein] → 4-methyl-3-oxo-pentanoyl-ACP + Acyl carrier protein + CO2 in the cytosol. 2-methylpropionyl-ACPmalonyl-[acyl-carrier-protein] C-acyltransferase (decarboxylating), encoded by 536231.5.peg.150 and 536231.5.peg.153.
- 4-methyl-3-oxo-pentanoyl-ACP + H+ + NADPH ⇌ 4-methyl-3-hydroxy-pentanoyl-ACP + NADP+ in the cytosol. 4-methyl-3-oxo-pentanoyl-ACPNADP+ oxidoreductase, encoded by 536231.5.peg.154 or 536231.5.peg.2443 or 536231.5.peg.3499.
- 4-methyl-3-hydroxy-pentanoyl-ACP → 4-methyl-trans-pent-2-enoyl-ACP + H2O in the cytosol. 4-methyl-3-hydroxy-pentanoyl-ACP hydro-lyase, encoded by 536231.5.peg.152.
- 3-methylbutanoyl-ACP,isovaleryl-ACP + H+ + Malonyl-[acyl-carrier protein] → 5-methyl-3-oxo-hexanoyl-ACP + Acyl carrier protein + CO2 in the cytosol. 3-methylbutanoyl-ACPmalonyl-[acyl-carrier-protein] C-acyltransferase (decarboxylating), encoded by 536231.5.peg.150 and 536231.5.peg.153.
- 5-methyl-3-oxo-hexanoyl-ACP + H+ + NADPH ⇌ 5-methyl-3-hydroxy-hexanoyl-ACP + NADP+ in the cytosol. 5-methyl-3-oxo-hexanoyl-ACPNADP+ oxidoreductase, encoded by 536231.5.peg.154 or 536231.5.peg.2443 or 536231.5.peg.3499.
- 5-methyl-3-hydroxy-hexanoyl-ACP → 5-methyl-trans-hex-2-enoyl-ACP + H2O in the cytosol. 5-methyl-3-hydroxy-hexanoyl-ACP hydro-lyase, encoded by 536231.5.peg.152.
- 2-methylbutanoyl-ACP,2-methylbutyryl-ACP + H+ + Malonyl-[acyl-carrier protein] → 4-methyl-3-oxo-hexanoyl-ACP + Acyl carrier protein + CO2 in the cytosol. 4-methyl-3-oxo-hexanoyl-ACPmalonyl-[acyl-carrier-protein] C-acyltransferase (decarboxylating), encoded by 536231.5.peg.150 and 536231.5.peg.153.
- 4-methyl-3-oxo-hexanoyl-ACP + H+ + NADPH ⇌ 4-methyl-3-hydroxy-hexanoyl-ACP + NADP+ in the cytosol. 4-methyl-3-oxo-hexanoyl-ACPNADP+ oxidoreductase, encoded by 536231.5.peg.154 or 536231.5.peg.2443 or 536231.5.peg.3499.
- 4-methyl-3-hydroxy-hexanoyl-ACP → 4-methyl-trans-hex-2-enoyl-ACP + H2O in the cytosol. 4-methyl-3-hydroxy-hexanoyl-ACP hydro-lyase, encoded by 536231.5.peg.152.
- 4-methyl-pentanoyl-ACP + H+ + Malonyl-[acyl-carrier protein] → 6-methyl-3-oxo-heptanoyl-ACP + Acyl carrier protein + CO2 in the cytosol. 4-methyl-pentanoyl-ACPmalonyl-[acyl-carrier-protein] C-acyltransferase (decarboxylating), encoded by 536231.5.peg.150 and 536231.5.peg.153.
- 6-methyl-3-oxo-heptanoyl-ACP + H+ + NADPH ⇌ 6-methyl-3-hydroxy-heptanoyl-ACP + NADP+ in the cytosol. 6-methyl-3-oxo-heptanoyl-ACPNADP+ oxidoreductase, encoded by 536231.5.peg.154 or 536231.5.peg.2443 or 536231.5.peg.3499.
- 6-methyl-3-hydroxy-heptanoyl-ACP → 6-methyl-trans-hept-2-enoyl-ACP + H2O in the cytosol. 6-methyl-3-hydroxy-heptanoyl-ACP hydro-lyase, encoded by 536231.5.peg.152.
- 4-methyl-hexanoyl-ACP + H+ + Malonyl-[acyl-carrier protein] → 6-methyl-3-oxo-octanoyl-ACP + Acyl carrier protein + CO2 in the cytosol. 4-methyl-hexanoyl-ACPmalonyl-[acyl-carrier-protein] C-acyltransferase (decarboxylating), encoded by 536231.5.peg.150 and 536231.5.peg.153.
- 6-methyl-3-oxo-octanoyl-ACP + H+ + NADPH ⇌ 6-methyl-3-hydroxy-octanoyl-ACP + NADP+ in the cytosol. 6-methyl-3-oxo-octanoyl-ACPNADP+ oxidoreductase, encoded by 536231.5.peg.154 or 536231.5.peg.2443 or 536231.5.peg.3499.
- 6-methyl-3-hydroxy-octanoyl-ACP → 6-methyl-trans-oct-2-enoyl-ACP + H2O in the cytosol. 6-methyl-3-hydroxy-octanoyl-ACP hydro-lyase, encoded by 536231.5.peg.152.
- 5-methyl-hexanoyl-ACP + H+ + Malonyl-[acyl-carrier protein] → 7-methyl-3-oxo-octanoyl-ACP + Acyl carrier protein + CO2 in the cytosol. 5-methyl-hexanoyl-ACPmalonyl-[acyl-carrier-protein] C-acyltransferase (decarboxylating), encoded by 536231.5.peg.150 and 536231.5.peg.153.
- 7-methyl-3-oxo-octanoyl-ACP + H+ + NADPH ⇌ 7-methyl-3-hydroxy-octanoyl-ACP + NADP+ in the cytosol. 7-methyl-3-oxo-octanoyl-ACPNADP+ oxidoreductase, encoded by 536231.5.peg.154 or 536231.5.peg.2443 or 536231.5.peg.3499.
- 7-methyl-3-hydroxy-octanoyl-ACP → 7-methyl-trans-oct-2-enoyl-ACP + H2O in the cytosol. 7-methyl-3-hydroxy-octanoyl-ACP hydro-lyase, encoded by 536231.5.peg.152.
- 6-methyl-heptanoyl-ACP + H+ + Malonyl-[acyl-carrier protein] → 8-methyl-3-oxo-nonanoyl-ACP + Acyl carrier protein + CO2 in the cytosol. 6-methyl-heptanoyl-ACPmalonyl-[acyl-carrier-protein] C-acyltransferase (decarboxylating), encoded by 536231.5.peg.150 and 536231.5.peg.153.
- 8-methyl-3-oxo-nonanoyl-ACP + H+ + NADPH ⇌ 8-methyl-3-hydroxy-nonanoyl-ACP + NADP+ in the cytosol. 8-methyl-3-oxo-nonanoyl-ACPNADP+ oxidoreductase, encoded by 536231.5.peg.154 or 536231.5.peg.2443 or 536231.5.peg.3499.
- 8-methyl-3-hydroxy-nonanoyl-ACP → 8-methyl-trans-non-2-enoyl-ACP + H2O in the cytosol. 8-methyl-3-hydroxy-nonanoyl-ACP hydro-lyase, encoded by 536231.5.peg.152.
- 6-methyl-octanoyl-ACP + H+ + Malonyl-[acyl-carrier protein] → 8-methyl-3-oxo-decanoyl-ACP + Acyl carrier protein + CO2 in the cytosol. 6-methyl-octanoyl-ACPmalonyl-[acyl-carrier-protein] C-acyltransferase (decarboxylating), encoded by 536231.5.peg.150 and 536231.5.peg.153.
- 8-methyl-3-oxo-decanoyl-ACP + H+ + NADPH ⇌ 8-methyl-3-hydroxy-decanoyl-ACP + NADP+ in the cytosol. 8-methyl-3-oxo-decanoyl-ACPNADP+ oxidoreductase, encoded by 536231.5.peg.154 or 536231.5.peg.2443 or 536231.5.peg.3499.
- 8-methyl-3-hydroxy-decanoyl-ACP → 8-methyl-trans-dec-2-enoyl-ACP + H2O in the cytosol. 8-methyl-3-hydroxy-decanoyl-ACP hydro-lyase, encoded by 536231.5.peg.152.
- 7-methyl-octanoyl-ACP + H+ + Malonyl-[acyl-carrier protein] → 9-methyl-3-oxo-decanoyl-ACP + Acyl carrier protein + CO2 in the cytosol. 7-methyl-octanoyl-ACPmalonyl-[acyl-carrier-protein] C-acyltransferase (decarboxylating), encoded by 536231.5.peg.150 and 536231.5.peg.153.
- 9-methyl-3-oxo-decanoyl-ACP + H+ + NADPH ⇌ 9-methyl-3-hydroxy-decanoyl-ACP + NADP+ in the cytosol. 9-methyl-3-oxo-decanoyl-ACPNADP+ oxidoreductase, encoded by 536231.5.peg.154 or 536231.5.peg.2443 or 536231.5.peg.3499.
- 9-methyl-3-hydroxy-decanoyl-ACP → 9-methyl-trans-dec-2-enoyl-ACP + H2O in the cytosol. 9-methyl-3-hydroxy-decanoyl-ACP hydro-lyase, encoded by 536231.5.peg.152.
- 8-methyl-decanoyl-ACP + H+ + Malonyl-[acyl-carrier protein] → 10-methyl-3-oxo-dodecanoyl-ACP + Acyl carrier protein + CO2 in the cytosol. 8-methyl-decanoyl-ACPmalonyl-[acyl-carrier-protein] C-acyltransferase (decarboxylating), encoded by 536231.5.peg.150 and 536231.5.peg.153.
- 10-methyl-3-oxo-dodecanoyl-ACP + H+ + NADPH ⇌ 10-methyl-3-hydroxy-dodecanoyl-ACP + NADP+ in the cytosol. 10-methyl-3-oxo-dodecanoyl-ACPNADP+ oxidoreductase, encoded by 536231.5.peg.154 or 536231.5.peg.2443 or 536231.5.peg.3499.
- 10-methyl-3-hydroxy-dodecanoyl-ACP → 10-methyl-trans-dodec-2-enoyl-ACP + H2O in the cytosol. 10-methyl-3-hydroxy-dodecanoyl-ACP hydro-lyase, encoded by 536231.5.peg.152.
- 8-methyl-nonanoyl-ACP + H+ + Malonyl-[acyl-carrier protein] → 10-methyl-3-oxo-undecanoyl-ACP + Acyl carrier protein + CO2 in the cytosol. 8-methyl-nonanoyl-ACPmalonyl-[acyl-carrier-protein] C-acyltransferase (decarboxylating), encoded by 536231.5.peg.150 and 536231.5.peg.153.
- 10-methyl-3-oxo-undecanoyl-ACP + H+ + NADPH ⇌ 10-methyl-3-hydroxy-undecanoyl-ACP + NADP+ in the cytosol. 10-methyl-3-oxo-undecanoyl-ACPNADP+ oxidoreductase, encoded by 536231.5.peg.154 or 536231.5.peg.2443 or 536231.5.peg.3499.
- 10-methyl-3-hydroxy-undecanoyl-ACP → 10-methyl-trans-undec-2-enoyl-ACP + H2O in the cytosol. 10-methyl-3-hydroxy-undecanoyl-ACP hydro-lyase, encoded by 536231.5.peg.152.
- 9-methyl-decanoyl-ACP + H+ + Malonyl-[acyl-carrier protein] → 11-methyl-3-oxo-dodecanoyl-ACP + Acyl carrier protein + CO2 in the cytosol. 9-methyl-decanoyl-ACPmalonyl-[acyl-carrier-protein] C-acyltransferase (decarboxylating), encoded by 536231.5.peg.150 and 536231.5.peg.153.
- 11-methyl-3-oxo-dodecanoyl-ACP + H+ + NADPH ⇌ 11-methyl-3-hydroxy-dodecanoyl-ACP + NADP+ in the cytosol. 11-methyl-3-oxo-dodecanoyl-ACPNADP+ oxidoreductase, encoded by 536231.5.peg.154 or 536231.5.peg.2443 or 536231.5.peg.3499.
- 11-methyl-3-hydroxy-dodecanoyl-ACP → 11-methyl-trans-dodec-2-enoyl-ACP + H2O in the cytosol. 11-methyl-3-hydroxy-dodecanoyl-ACP hydro-lyase, encoded by 536231.5.peg.152.
- ATP-energy + CoA + Fatty acid (Anteiso-C15:0) ⇌ Fa4coa,Anteiso-C15:0 CoA Anteisopentadecanoyl-CoA + AMP + Diphosphate in the cytosol. Fatty-acid--CoA ligase (ANTEISO15), encoded by (536231.5.peg.3446 and 536231.5.peg.3447) or 536231.5.peg.3453.
- ATP-energy + CoA + Fatty acid (Anteiso-C17:0) ⇌ Fa12coa,Anteiso-C17:0 CoA Anteisoheptadecanoyl-CoA + AMP + Diphosphate in the cytosol. Fatty-acid--CoA ligase (ANTEISO17), encoded by (536231.5.peg.3446 and 536231.5.peg.3447) or 536231.5.peg.3453.
- ATP-energy + CoA + Fatty acid (Iso-C14:0) ⇌ AMP + Fa1coa,Iso-C14:0 CoA Isotetradecanoyl-CoA + Diphosphate in the cytosol. Fatty-acid--CoA ligase (ISO14), encoded by (536231.5.peg.3446 and 536231.5.peg.3447) or 536231.5.peg.3453.
- ATP-energy + CoA + Fatty acid (Iso-C15:0) ⇌ AMP + Fa3coa,Iso-C15:0 CoA Isopentadecanoyl-CoA + Diphosphate in the cytosol. Fatty-acid--CoA ligase (ISO15), encoded by (536231.5.peg.3446 and 536231.5.peg.3447) or 536231.5.peg.3453.
- ATP-energy + CoA + Fatty acid (iso-C16:0) ⇌ AMP + Fa6coa,Iso-C16:0 CoA Isohexadecanoyl-CoA + Diphosphate in the cytosol. Fatty-acid--CoA ligase (ISO16), encoded by (536231.5.peg.3446 and 536231.5.peg.3447) or 536231.5.peg.3453.
- ATP-energy + CoA + Fatty acid (Iso-C17:0) ⇌ AMP + Fa11coa, Iso-C17:0 CoA Isoheptadecanoyl-CoA + Diphosphate in the cytosol. Fatty-acid--CoA ligase (ISO17), encoded by (536231.5.peg.3446 and 536231.5.peg.3447) or 536231.5.peg.3453.